Helicobacter_pylori (ecoevolab/modelajemetabolico2026): Heavy Metal Tolerance
Organism: Helicobacter pylori
4 reactions and 2 genes.
The model file names no subsystems; reactions are grouped by the subsystem or pathway that their identifiers have in BiGG, VMH, KEGG or MetaCyc, so a group may be only a fragment of its pathway.

reaction | equation | compartment | EC | gene rule | PMID
Cadmium  Cd2  transport out via proton antiport  cytosolexternal | Cadmium [cytosol] + H+ [periplasm] => Cadmium [extracellular space] + H+ [cytosol] | several | - | OW489_RS05335 [WP_267285882_1] and OW489_RS05340 [WP_267285883_1] | -
Cadmium  Cd2  transport out via proton antiport  periplasmexternal | Cadmium [periplasm] + H+ [periplasm] => Cadmium [extracellular space] + H+ [cytosol] | several | - | OW489_RS05335 [WP_267285882_1] and OW489_RS05340 [WP_267285883_1] | -
Zinc  Zn2  transport out via proton antiport  cytosolexternal | H+ [periplasm] + Zinc [cytosol] => H+ [cytosol] + Zinc [extracellular space] | several | - | OW489_RS05335 [WP_267285882_1] or (OW489_RS05335 [WP_267285882_1] and OW489_RS05340 [WP_267285883_1]) | -
Zinc  Zn2  transport out via proton antiport  periplasmexternal | H+ [periplasm] + Zinc [periplasm] => H+ [cytosol] + Zinc [extracellular space] | several | - | OW489_RS05335 [WP_267285882_1] or (OW489_RS05335 [WP_267285882_1] and OW489_RS05340 [WP_267285883_1]) | -